# Protein export - Streptococcus equi subsp. zooepidemicus CY
KEGG pathway sequ03060
Organism: Streptococcus equi subsp. zooepidemicus CY (Prokaryotes > Bacteria > Bacilli > Streptococcus)
Projected from a reference pathway through KEGG orthologs, so not all of it need apply to this organism.
Class: Genetic Information Processing > Folding, sorting and degradation

## Genes
Q426_08965: preprotein translocase subunit SecY [K03076]
secE (Q426_08460): preprotein translocase subunit SecE [K03073]
Q426_02015: preprotein translocase subunit SecG [K03075]
yajC (Q426_10295): preprotein translocase subunit YajC [K03210]
Q426_08085: membrane protein [K03217]
Q426_00575: cytochrome oxidase biogenesis protein OxaA [K03217]
Q426_07455: preprotein translocase subunit SecA [K03070; EC 7.4.2.8]
Q426_04030: signal recognition particle protein Srp54 [K03106; EC 3.6.5.4]
Q426_02275: cell division protein FtsY [K03110]
Q426_04750: signal peptidase [K03100; EC 3.4.21.89]
Q426_07635: signal peptidase [K03100; EC 3.4.21.89]
Q426_03430: signal peptidase II [K03101; EC 3.4.23.36]
